Exchange and demand reactions in Pseudomonas aeruginosa
Subsystem of Pseudomonas_aeruginosa_KBase_DEMETER (hzauzqy/Exogenous-Nutrients), a genome-scale metabolic model of Pseudomonas aeruginosa. It holds 1 reaction.

Boundary reactions, extracellular space, both ways: Acetamide.